A KEGG organism pathway
Organism: Candidatus Kinetoplastidibacterium crithidiae (ex Angomonas deanei ATCC 30255) (Prokaryotes > Bacteria > Betaproteobacteria > Kinetoplastidibacterium)
Genes are placed on KEGG's reference pathway by orthology. The organism may not use every step.

## Reactions
- L-Tyrosine => L-Tyrosyl-tRNA(Tyr). ATP + L-Tyrosine + tRNA(Tyr) <=> AMP + Diphosphate + L-Tyrosyl-tRNA(Tyr) (R02918, EC 6.1.1.1). Catalysed by tyrosyl-tRNA synthetase: tyrS (CKCE_0460).
- L-Alanine => L-Alanyl-tRNA. ATP + L-Alanine + tRNA(Ala) <=> AMP + Diphosphate + L-Alanyl-tRNA (R03038, EC 6.1.1.7). Catalysed by alanyl-tRNA synthetase: alaS (CKCE_0215).
- L-Arginine => L-Arginyl-tRNA(Arg). ATP + L-Arginine + tRNA(Arg) <=> AMP + Diphosphate + L-Arginyl-tRNA(Arg) (R03646, EC 6.1.1.19). Catalysed by arginyl-tRNA synthetase: argS (CKCE_0616).
- L-Asparaginyl-tRNA(Asn) => L-Aspartyl-tRNA(Asn). L-Asparaginyl-tRNA(Asn) + L-Glutamate + Orthophosphate + ADP <=> L-Aspartyl-tRNA(Asn) + L-Glutamine + ATP + H2O (R04212, EC 6.3.5.6). Catalysed by aspartyl-tRNA(Asn)/glutamyl-tRNA(Gln) amidotransferase subunit A: gatA (CKCE_0524); aspartyl-tRNA(Asn)/glutamyl-tRNA(Gln) amidotransferase subunit B: gatB (CKCE_0525); aspartyl-tRNA(Asn)/glutamyl-tRNA(Gln) amidotransferase subunit C: gatC (CKCE_0523).
- L-Cysteine => L-Cysteinyl-tRNA(Cys). ATP + L-Cysteine + tRNA(Cys) <=> AMP + Diphosphate + L-Cysteinyl-tRNA(Cys) (R03650, EC 6.1.1.16). Catalysed by cysteinyl-tRNA synthetase: CKCE_0778.
- L-Glutamine => Glutaminyl-tRNA. ATP + L-Glutamine + tRNA(Gln) <=> AMP + Diphosphate + Glutaminyl-tRNA (R03652, EC 6.1.1.18). Catalysed by glutaminyl-tRNA synthetase: glnS (CKCE_0069).
- Glutaminyl-tRNA => L-Glutamyl-tRNA(Gln). Glutaminyl-tRNA + L-Glutamate + Orthophosphate + ADP <=> L-Glutamyl-tRNA(Gln) + L-Glutamine + ATP + H2O (R03905, EC 6.3.5.7). Catalysed by aspartyl-tRNA(Asn)/glutamyl-tRNA(Gln) amidotransferase subunit A: gatA; aspartyl-tRNA(Asn)/glutamyl-tRNA(Gln) amidotransferase subunit B: gatB; aspartyl-tRNA(Asn)/glutamyl-tRNA(Gln) amidotransferase subunit C: gatC.
- Glycine => Glycyl-tRNA(Gly). ATP + Glycine + tRNA(Gly) <=> AMP + Diphosphate + Glycyl-tRNA(Gly) (R03654, EC 6.1.1.14). Catalysed by glycyl-tRNA synthetase alpha chain: glyQ (CKCE_0050); glycyl-tRNA synthetase beta chain: glyS (CKCE_0049).
- L-Histidine => L-Histidyl-tRNA(His). ATP + L-Histidine + tRNA(His) <=> AMP + Diphosphate + L-Histidyl-tRNA(His) (R03655, EC 6.1.1.21). Catalysed by histidyl-tRNA synthetase: hisS (CKCE_0224).
- L-Isoleucine => L-Isoleucyl-tRNA(Ile). ATP + L-Isoleucine + tRNA(Ile) <=> AMP + Diphosphate + L-Isoleucyl-tRNA(Ile) (R03656, EC 6.1.1.5). Catalysed by isoleucyl-tRNA synthetase: ileS (CKCE_0395).
- L-Leucine => L-Leucyl-tRNA. ATP + L-Leucine + tRNA(Leu) <=> AMP + Diphosphate + L-Leucyl-tRNA (R03657, EC 6.1.1.4). Catalysed by leucyl-tRNA synthetase: leuS (CKCE_0007).
- L-Lysine => L-Lysyl-tRNA. ATP + L-Lysine + tRNA(Lys) <=> AMP + Diphosphate + L-Lysyl-tRNA (R03658, EC 6.1.1.6). Catalysed by lysyl-tRNA synthetase, class II: lysS (CKCE_0370).
- L-Methionine => L-Methionyl-tRNA. ATP + L-Methionine + tRNA(Met) <=> AMP + Diphosphate + L-Methionyl-tRNA (R03659, EC 6.1.1.10). Catalysed by methionyl-tRNA synthetase: metG (CKCE_0694).
- L-Methionyl-tRNA + 10-Formyltetrahydrofolate <=> Tetrahydrofolate + N-Formylmethionyl-tRNA (R03940, EC 2.1.2.9). Catalysed by methionyl-tRNA formyltransferase: CKCE_0498.
- L-Phenylalanine => L-Phenylalanyl-tRNA(Phe). ATP + L-Phenylalanine + tRNA(Phe) <=> AMP + Diphosphate + L-Phenylalanyl-tRNA(Phe) (R03660, EC 6.1.1.20). Catalysed by phenylalanyl-tRNA synthetase alpha chain: pheS (CKCE_0334); phenylalanyl-tRNA synthetase beta chain: pheT (CKCE_0333).
- L-Proline => L-Prolyl-tRNA(Pro). ATP + L-Proline + tRNA(Pro) <=> AMP + Diphosphate + L-Prolyl-tRNA(Pro) (R03661, EC 6.1.1.15). Catalysed by prolyl-tRNA synthetase: proS (CKCE_0438).
- L-Serine => L-Seryl-tRNA(Ser). ATP + L-Serine + tRNA(Ser) <=> AMP + Diphosphate + L-Seryl-tRNA(Ser) (R03662, EC 6.1.1.11). Catalysed by seryl-tRNA synthetase: serS (CKCE_0098).
- L-Threonine => L-Threonyl-tRNA(Thr). ATP + L-Threonine + tRNA(Thr) <=> AMP + Diphosphate + L-Threonyl-tRNA(Thr) (R03663, EC 6.1.1.3). Catalysed by threonyl-tRNA synthetase: thrS (CKCE_0402).
- L-Tryptophan => L-Tryptophanyl-tRNA(Trp). ATP + L-Tryptophan + tRNA(Trp) <=> AMP + Diphosphate + L-Tryptophanyl-tRNA(Trp) (R03664, EC 6.1.1.2). Catalysed by tryptophanyl-tRNA synthetase: trpS (CKCE_0180).
- L-Valine => L-Valyl-tRNA(Val). ATP + L-Valine + tRNA(Val) <=> AMP + Diphosphate + L-Valyl-tRNA(Val) (R03665, EC 6.1.1.9). Catalysed by valyl-tRNA synthetase: valS (CKCE_0221).
- L-Aspartate => L-Aspartyl-tRNA(Asp). tRNA(Asp) + L-Aspartate + ATP <=> L-Aspartyl-tRNA(Asp) + Diphosphate + AMP (R05577, EC 6.1.1.12). Catalysed by aspartyl-tRNA synthetase: aspS (CKCE_0546).
- L-Glutamate => L-Glutamyl-tRNA(Glu). tRNA(Glu) + L-Glutamate + ATP <=> L-Glutamyl-tRNA(Glu) + Diphosphate + AMP (R05578, EC 6.1.1.17). Catalysed by glutamyl-tRNA synthetase: CKCE_0469.
- L-Serine => L-Seryl-tRNA(Sec). ATP + L-Serine + tRNA(Sec) <=> AMP + Diphosphate + L-Seryl-tRNA(Sec) (R08218, EC 6.1.1.11). Catalysed by seryl-tRNA synthetase: serS.

## Other genes on the map
- CKCE_0003: tRNA-Ala [K14218]
- CKCE_0032: tRNA-Ala [K14218]
- CKCE_0345: tRNA-Ala [K14218]
- CKCE_0432: tRNA-Ala [K14218]
- CKCE_0725: tRNA-Ala [K14218]
- CKCE_0669: tRNA-Arg [K14219]
- CKCE_0747: tRNA-Arg [K14219]
- CKCE_0766: tRNA-Arg [K14219]
- CKCE_0784: tRNA-Arg [K14219]
- CKCE_0620: tRNA-Asn [K14220]
- CKCE_0723: tRNA-Asp [K14221]
- CKCE_0080: tRNA-Cys [K14222]
- CKCE_0705: tRNA-Gln [K14223]
- CKCE_0724: tRNA-Glu [K14224]
- CKCE_0081: tRNA-Gly [K14225]
- CKCE_0602: tRNA-Gly [K14225]
- CKCE_0767: tRNA-His [K14226]
- CKCE_0002: tRNA-Ile [K14227]
- CKCE_0031: tRNA-Ile [K14227]
- CKCE_0433: tRNA-Ile [K14227]
- CKCE_0107: tRNA-Leu [K14228]
- CKCE_0112: tRNA-Leu [K14228]
- CKCE_0263: tRNA-Leu [K14228]
- CKCE_0386: tRNA-Leu [K14228]
- CKCE_0689: tRNA-Leu [K14228]
- CKCE_0714: tRNA-Lys [K14229]
- CKCE_0722: tRNA-Lys [K14229]
- CKCE_0240: tRNA-Met [K14230]
- CKCE_0262: tRNA-Met [K14230]
- CKCE_0423: tRNA-Met [K14230]
- CKCE_0679: tRNA-Phe [K14231]
- CKCE_0330: tRNA-Pro [K14232]
- CKCE_0762: tRNA-Pro [K14232]
- CKCE_0099: tRNA-Ser [K14233]
- CKCE_0108: tRNA-Ser [K14233]
- CKCE_0455: tRNA-Ser [K14233]
- CKCE_0783: tRNA-Ser [K14233]
- CKCE_0201: tRNA-Thr [K14234]
- CKCE_0601: tRNA-Thr [K14234]
- CKCE_0621: tRNA-Thr [K14234]
- CKCE_0599: tRNA-Trp [K14235]
- CKCE_0603: tRNA-Tyr [K14236]
- CKCE_0267: tRNA-Val [K14237]
- CKCE_0403: tRNA-Val [K14237]

This pathway is Aminoacyl-tRNA biosynthesis - Candidatus Kinetoplastidibacterium crithidiae (ex Angomonas deanei ATCC 30255).
KEGG pathway kci00970
Class: Genetic Information Processing > Translation
